1307428.4 (emmamglass/PATHGENN): Lysine degradation
Organism: Fusobacterium nucleatum subsp. nucleatum ChDC F316
7 reactions and 9 genes.
The model file names no subsystems; reactions are grouped by the subsystem or pathway that their identifiers have in BiGG, VMH, KEGG or MetaCyc, so a group may be only a fragment of its pathway.
Gene identifiers with a prefix, such as fnu:FN1862, appear to be sequence matches in KEGG and can belong to other species.

- D-Lysine ⇌ 2,5-Diaminohexanoate in the cytosol. D-2,6-Diaminohexanoic acid 5,6-aminomutase (EC 5.4.3.4), encoded by fnu:FN1862 or fnu:FN1863.
- L-Lysine ⇌ L-beta-Lysine in the cytosol. L-Lysine 2,3-aminomutase (EC 5.4.3.2), encoded by fnu:FN1866.
- L-beta-Lysine ⇌ (3S,5S)-3,5-Diaminocaproate in the cytosol. (3S)-3,6-Diaminohexanoate 5,6-aminomutase (EC 5.4.3.3), encoded by fnu:FN1862 or fnu:FN1863.
- H2O + NAD + (3S,5S)-3,5-Diaminocaproate ⇌ (S)-5-Amino-3-oxohexanoate + NADH + NH3 + H+ in the cytosol. L-erythro-3,5-diaminohexanoate:NAD+ oxidoreductase (deaminating) (EC 1.4.1.11), encoded by fnu:FN1867.
- Acetyl-CoA + (S)-5-Amino-3-oxohexanoate → Acetoacetate + L-3-Aminobutyryl-CoA in the cytosol. rxn40325_c, no gene assigned.
- Acetoacetate + Butyryl-CoA ⇌ Acetoacetyl-CoA + Butyrate in the cytosol. Butanoyl-CoA:acetoacetate CoA-transferase (EC 2.8.3.9), encoded by arf:AR1Y2_0564 or fmo:C4N19_04930 or fnu:FN1856 or fnu:FN1857.
- L-3-Aminobutyryl-CoA → NH3 + Crotonyl-CoA in the cytosol. L-3-Aminobutyryl-CoA ammonia-lyase (EC 4.3.1.14), encoded by fnu:FN1869.

Genes: fnu:FN1862, fnu:FN1863, arf:AR1Y2_0564, fmo:C4N19_04930, fnu:FN1856, fnu:FN1857, fnu:FN1869, fnu:FN1866, fnu:FN1867